Glycerophospholipid metabolism in an organism or community that the file does not name
Subsystem of GCF_903181455.1 (pascalaldo/bigg_models_data), a genome-scale metabolic model of an organism or community that the file does not name. It holds 11 reactions and 9 genes.
The model file names no subsystems; reactions are grouped by the subsystem or pathway that their identifiers have in BiGG, VMH, KEGG or MetaCyc, so a group may be only a fragment of its pathway.

1. Cardiolipin synthase (n-C16:0)
   2 Phosphatidylglycerol (dihexadecanoyl, n-C16:0) <-> Cardiolipin (tetrahexadecanoyl, n-C16:0) + Glycerol  (cytosol)
   Genes: CLOINNGCF_903181455_01595

2. CLS
   CDP-1,2-dihexadecanoylglycerol + Phosphatidylglycerol (dihexadecanoyl, n-C16:0) <-> Cardiolipin (tetrahexadecanoyl, n-C16:0) + CMP + H+  (cytosol)

3. Diacylglycerol kinase (n-C16:0), EC 2.7.1.107
   1,2-Diacyl-sn-glycerol (dihexadecanoyl, n-C16:0) + ATP -> ADP + H+ + 1,2-dihexadecanoyl-sn-glycerol 3-phosphate  (cytosol)
   Genes: CLOINNGCF_903181455_12210

4. CDP-diacylglycerol synthetase (n-C16:0), EC 2.7.7.41
   CTP + H+ + 1,2-dihexadecanoyl-sn-glycerol 3-phosphate -> CDP-1,2-dihexadecanoylglycerol + Diphosphate  (cytosol)
   Genes: CLOINNGCF_903181455_12970 or CLOINNGCF_903181455_20095

5. Phosphatidylglycerol synthase (n-C16:0), EC 2.7.8.5
   CDP-1,2-dihexadecanoylglycerol + Glycerol 3-phosphate -> CMP + H+ + Phosphatidylglycerophosphate (dihexadecanoyl, n-C16:0)  (cytosol)
   Genes: CLOINNGCF_903181455_02315

6. Glycerol 3 phosphate dehydrogenase  NAD, EC 1.1.1.8, 1.1.1.94
   Dihydroxyacetone phosphate + H+ + NADH <-> Glycerol 3-phosphate + NAD+  (cytosol)
   Genes: CLOINNGCF_903181455_04090 or CLOINNGCF_903181455_04590 or CLOINNGCF_903181455_12355

7. Phosphatidylglycerol phosphate phosphatase (periplasm, n-C16:0), EC 3.1.3.27
   H2O + Phosphatidylglycerophosphate (dihexadecanoyl, n-C16:0) -> Phosphatidylglycerol (dihexadecanoyl, n-C16:0) + Phosphate  (periplasm)

8. Cardiolipin synthase (periplasmic, n-C16:0)
   2 Phosphatidylglycerol (dihexadecanoyl, n-C16:0) <-> Cardiolipin (tetrahexadecanoyl, n-C16:0) + Glycerol  (periplasm)

9. Cardiolipin hydrolase (periplasm, n-C16:0)
   Cardiolipin (tetrahexadecanoyl, n-C16:0) + H2O -> H+ + 1,2-dihexadecanoyl-sn-glycerol 3-phosphate + Phosphatidylglycerol (dihexadecanoyl, n-C16:0)  (periplasm)

10. Phosphatidate phosphatase (periplasmic, n-C16:0), EC 3.1.3.4
   H2O + 1,2-dihexadecanoyl-sn-glycerol 3-phosphate -> 1,2-Diacyl-sn-glycerol (dihexadecanoyl, n-C16:0) + Phosphate  (periplasm)

11. Sulfite reductase
   5 H+ + 3 NADH + Sulfite -> 3 H2O + Hydrogen sulfide + 3 NAD+  (cytosol)
   Genes: CLOINNGCF_903181455_00385

Genes: CLOINNGCF_903181455_01595, CLOINNGCF_903181455_12210, CLOINNGCF_903181455_12970, CLOINNGCF_903181455_20095, CLOINNGCF_903181455_04090, CLOINNGCF_903181455_04590, CLOINNGCF_903181455_12355, CLOINNGCF_903181455_02315, CLOINNGCF_903181455_00385